A KEGG organism pathway
Organism: Klebsiella terrigena (Prokaryotes > Bacteria > Enterobacteria > Klebsiella)
The steps and any description are KEGG's general ones. This genome's genes are matched to them by orthology.

## Reaction sequence 1
Step 1: Pyruvate => (S)-2-Acetolactate. (S)-2-Acetolactate + CO2 <=> 2 Pyruvate (R00226, EC 2.2.1.6). Catalysed by acetolactate synthase I/II/III large subunit: ilvB_1 (NCTC13098_00035), ilvB_2 (NCTC13098_01035), budB_2 (NCTC13098_03198), ilvI_1 (NCTC13098_06217), ilvG (NCTC13098_07061); acetolactate synthase I/III small subunit: ilvN (NCTC13098_00036), ilvH (NCTC13098_06216); acetolactate synthase II small subunit: ilvM (NCTC13098_07060).
Step 2: (S)-2-Acetolactate <=> 3-Hydroxy-3-methyl-2-oxobutanoic acid (R05071, EC 1.1.1.86). Catalysed by ketol-acid reductoisomerase: ilvC (NCTC13098_07055).
Step 3: 3-Hydroxy-3-methyl-2-oxobutanoic acid => (R)-2,3-Dihydroxy-3-methylbutanoate. (R)-2,3-Dihydroxy-3-methylbutanoate + NADP+ <=> 3-Hydroxy-3-methyl-2-oxobutanoic acid + NADPH + H+ (R04440, EC 1.1.1.86). Catalysed by ketol-acid reductoisomerase: ilvC.
* Alternative to steps 2-3: (S)-2-Acetolactate => (R)-2,3-Dihydroxy-3-methylbutanoate. (R)-2,3-Dihydroxy-3-methylbutanoate + NADP+ <=> (S)-2-Acetolactate + NADPH + H+ (R04439, EC 1.1.1.86). Catalysed by ketol-acid reductoisomerase: ilvC.
Step 4: (R)-2,3-Dihydroxy-3-methylbutanoate => 3-Methyl-2-oxobutanoic acid. (R)-2,3-Dihydroxy-3-methylbutanoate <=> 3-Methyl-2-oxobutanoic acid + H2O (R04441, EC 4.2.1.9). Catalysed by dihydroxy-acid dehydratase: ilvD (NCTC13098_07058).
Step 5: 3-Methyl-2-oxobutanoic acid <=> L-Valine. L-Valine + 2-Oxoglutarate <=> 3-Methyl-2-oxobutanoic acid + L-Glutamate (R01214, EC 2.6.1.42). Catalysed by branched-chain amino acid aminotransferase: ilvE (NCTC13098_07059).
Step 6: New starting compound: 2-Oxobutanoate => (S)-2-Aceto-2-hydroxybutanoate. Pyruvate + 2-Oxobutanoate <=> (S)-2-Aceto-2-hydroxybutanoate + CO2 (R08648, EC 2.2.1.6). Catalysed by acetolactate synthase I/II/III large subunit: ilvB_1, ilvB_2, budB_2, ilvI_1, ilvG; acetolactate synthase I/III small subunit: ilvN, ilvH; acetolactate synthase II small subunit: ilvM.
Step 7: (S)-2-Aceto-2-hydroxybutanoate <=> (R)-3-Hydroxy-3-methyl-2-oxopentanoate (R05069, EC 1.1.1.86). Catalysed by ketol-acid reductoisomerase: ilvC.
Step 8: (R)-3-Hydroxy-3-methyl-2-oxopentanoate => (R)-2,3-Dihydroxy-3-methylpentanoate. (R)-2,3-Dihydroxy-3-methylpentanoate + NADP+ <=> (R)-3-Hydroxy-3-methyl-2-oxopentanoate + NADPH + H+ (R05068, EC 1.1.1.86). Catalysed by ketol-acid reductoisomerase: ilvC.
Step 9: (R)-2,3-Dihydroxy-3-methylpentanoate => (S)-3-Methyl-2-oxopentanoic acid. (R)-2,3-Dihydroxy-3-methylpentanoate <=> (S)-3-Methyl-2-oxopentanoic acid + H2O (R05070, EC 4.2.1.9). Catalysed by dihydroxy-acid dehydratase: ilvD.
Step 10: (S)-3-Methyl-2-oxopentanoic acid <=> L-Isoleucine. L-Isoleucine + 2-Oxoglutarate <=> (S)-3-Methyl-2-oxopentanoic acid + L-Glutamate (R02199, EC 2.6.1.42). Catalysed by branched-chain amino acid aminotransferase: ilvE.

## Reaction sequence 2
Step 1: Oxaloacetate + Acetyl-CoA => Citrate. Citrate + CoA <=> Acetyl-CoA + H2O + Oxaloacetate (R00351, EC 2.3.3.1). Catalysed by citrate synthase: gltA_1 (NCTC13098_03703), gltA_2 (NCTC13098_05293).
Step 2: Citrate => Isocitrate. Citrate <=> cis-Aconitate + H2O (R01325, EC 4.2.1.3). Catalysed by aconitate hydratase 2 / 2-methylisocitrate dehydratase: acnB (NCTC13098_06162); aconitate hydratase A / 2-methylisocitrate dehydratase: acnA (NCTC13098_04139). Then: Isocitrate <=> cis-Aconitate + H2O (R01900, EC 4.2.1.3). Catalysed by aconitate hydratase 2 / 2-methylisocitrate dehydratase: acnB; aconitate hydratase A / 2-methylisocitrate dehydratase: acnA. Alternatively: Citrate <=> Isocitrate (R01324, EC 4.2.1.3). Catalysed by aconitate hydratase 2 / 2-methylisocitrate dehydratase: acnB; aconitate hydratase A / 2-methylisocitrate dehydratase: acnA.
Step 3: Isocitrate => 2-Oxoglutarate. Isocitrate + NADP+ <=> Oxalosuccinate + NADPH + H+ (R01899, EC 1.1.1.42). Catalysed by isocitrate dehydrogenase: icd (NCTC13098_04383). Then: Oxalosuccinate <=> 2-Oxoglutarate + CO2 (R00268, EC 1.1.1.42). Catalysed by isocitrate dehydrogenase: icd. Alternatively: Isocitrate + NADP+ <=> 2-Oxoglutarate + CO2 + NADPH + H+ (R00267, EC 1.1.1.42). Catalysed by isocitrate dehydrogenase: icd.

## Reaction sequence 3
Step 1: L-Glutamate => N-Acetyl-L-glutamate. Acetyl-CoA + L-Glutamate <=> CoA + N-Acetyl-L-glutamate (R00259, EC 2.3.1.1). Catalysed by amino-acid N-acetyltransferase: argA (NCTC13098_01299).
Step 2: N-Acetyl-L-glutamate => N-Acetyl-L-glutamate 5-phosphate. ATP + N-Acetyl-L-glutamate <=> ADP + N-Acetyl-L-glutamate 5-phosphate (R02649, EC 2.7.2.8). Catalysed by acetylglutamate kinase: argB (NCTC13098_07084).
Step 3: N-Acetyl-L-glutamate 5-phosphate => N-Acetyl-L-glutamate 5-semialdehyde. N-Acetyl-L-glutamate 5-semialdehyde + Orthophosphate + NADP+ <=> N-Acetyl-L-glutamate 5-phosphate + NADPH + H+ (R03443, EC 1.2.1.38). Catalysed by N-acetyl-gamma-glutamyl-phosphate reductase: argC_1 (NCTC13098_04315), argC_3 (NCTC13098_07086).
Step 4: N-Acetyl-L-glutamate 5-semialdehyde => N-Acetylornithine. N-Acetylornithine + 2-Oxoglutarate <=> N-Acetyl-L-glutamate 5-semialdehyde + L-Glutamate (R02283, EC 2.6.1.11). Catalysed by acetylornithine/N-succinyldiaminopimelate aminotransferase: argD (NCTC13098_00474).
Step 5: N-Acetylornithine => L-Ornithine. N-Acetylornithine + H2O <=> Acetate + L-Ornithine (R00669, EC 3.5.1.16). Catalysed by acetylornithine deacetylase: argE_1 (NCTC13098_00948), argE_3 (NCTC13098_07087).

## Reaction sequence 4
Step 1: 3-Methyl-2-oxobutanoic acid + Acetyl-CoA => alpha-Isopropylmalate. alpha-Isopropylmalate + CoA <=> Acetyl-CoA + 3-Methyl-2-oxobutanoic acid + H2O (R01213, EC 2.3.3.13). Catalysed by 2-isopropylmalate synthase: leuA_3 (NCTC13098_01556), leuA_6 (NCTC13098_06222).
Step 2: alpha-Isopropylmalate => (2R,3S)-3-Isopropylmalate. alpha-Isopropylmalate <=> 2-Isopropylmaleate + H2O (R03968, EC 4.2.1.33). Catalysed by 3-isopropylmalate/(R)-2-methylmalate dehydratase large subunit: leuC (NCTC13098_06225); 3-isopropylmalate/(R)-2-methylmalate dehydratase small subunit: leuD1 (NCTC13098_06226). Then: (2R,3S)-3-Isopropylmalate <=> 2-Isopropylmaleate + H2O (R04001, EC 4.2.1.33). Catalysed by 3-isopropylmalate/(R)-2-methylmalate dehydratase large subunit: leuC; 3-isopropylmalate/(R)-2-methylmalate dehydratase small subunit: leuD1.
Step 3: (2R,3S)-3-Isopropylmalate => 4-Methyl-2-oxopentanoate. (2R,3S)-3-Isopropylmalate + NAD+ <=> (2S)-2-Isopropyl-3-oxosuccinate + NADH + H+ (R04426, EC 1.1.1.85). Catalysed by 3-isopropylmalate dehydrogenase: leuB (NCTC13098_06224). Then: 4-Methyl-2-oxopentanoate + CO2 <=> (2S)-2-Isopropyl-3-oxosuccinate (R01652). Non-enzymatic.

## Reaction sequence 5 (genes listed for only part of it)
Step 1: Pyruvate + Thiamin diphosphate => 2-(alpha-Hydroxyethyl)thiamine diphosphate. Pyruvate + Thiamin diphosphate <=> 2-(alpha-Hydroxyethyl)thiamine diphosphate + CO2 (R00014, EC 2.2.1.6). Catalysed by acetolactate synthase I/II/III large subunit: ilvB_1, ilvB_2, budB_2, ilvI_1, ilvG; acetolactate synthase I/III small subunit: ilvN, ilvH; acetolactate synthase II small subunit: ilvM.
Step 2: 2-(alpha-Hydroxyethyl)thiamine diphosphate + Enzyme N6-(lipoyl)lysine => [Dihydrolipoyllysine-residue acetyltransferase] S-acetyldihydrolipoyllysine + Thiamin diphosphate. Reaction R03270. No gene is listed for this step.
Step 3: [Dihydrolipoyllysine-residue acetyltransferase] S-acetyldihydrolipoyllysine => Acetyl-CoA + Enzyme N6-(dihydrolipoyl)lysine. Acetyl-CoA + Enzyme N6-(dihydrolipoyl)lysine <=> CoA + [Dihydrolipoyllysine-residue acetyltransferase] S-acetyldihydrolipoyllysine (R02569, EC 2.3.1.12). Catalysed by pyruvate dehydrogenase E2 component (dihydrolipoyllysine-residue acetyltransferase): aceF (NCTC13098_06165).
* Alternative to steps 1-3: Pyruvate => Acetyl-CoA. Pyruvate + CoA + NAD+ <=> Acetyl-CoA + CO2 + NADH + H+ (R00209, EC 1.2.1.104). Catalysed by dihydrolipoyl dehydrogenase: lpdA (NCTC13098_06164); pyruvate dehydrogenase E2 component (dihydrolipoyllysine-residue acetyltransferase): aceF. Alternatively: 2 Reduced ferredoxin + Acetyl-CoA + CO2 + 2 H+ <=> 2 Oxidized ferredoxin + Pyruvate + CoA (R01196, EC 1.2.7.1). Catalysed by pyruvate-ferredoxin/flavodoxin oxidoreductase: porA_1 (NCTC13098_03604). Alternatively: Pyruvate + CoA + Oxidized flavodoxin <=> Acetyl-CoA + CO2 + Reduced flavodoxin (R10866, EC 1.2.8.1). Catalysed by pyruvate-ferredoxin/flavodoxin oxidoreductase: porA_1.
Step 4: Enzyme N6-(dihydrolipoyl)lysine => Enzyme N6-(lipoyl)lysine. Enzyme N6-(dihydrolipoyl)lysine + NAD+ <=> Enzyme N6-(lipoyl)lysine + NADH + H+ (R07618, EC 1.8.1.4). Catalysed by dihydrolipoyl dehydrogenase: lpdA.

## Reaction sequence 6 (genes listed for only part of it)
Step 1: L-Aspartate => 4-Phospho-L-aspartate. ATP + L-Aspartate <=> ADP + 4-Phospho-L-aspartate (R00480, EC 2.7.2.4). Catalysed by aspartate kinase: lysC_2 (NCTC13098_06882).
Step 2: 4-Phospho-L-aspartate => L-Aspartate 4-semialdehyde. L-Aspartate 4-semialdehyde + Orthophosphate + NADP+ <=> 4-Phospho-L-aspartate + NADPH + H+ (R02291, EC 1.2.1.11). Catalysed by aspartate-semialdehyde dehydrogenase: asd (NCTC13098_00400).
Step 3: L-Aspartate 4-semialdehyde => L-2,4-Diaminobutanoate. L-Glutamate + L-Aspartate 4-semialdehyde <=> 2-Oxoglutarate + L-2,4-Diaminobutanoate (R06977, EC 2.6.1.76). Catalysed by diaminobutyrate-2-oxoglutarate transaminase: dat (NCTC13098_03726).
Step 4: L-2,4-Diaminobutanoate => N(gamma)-Acetyldiaminobutyrate. Reaction R06978. No gene is listed for this step.
Step 5: N(gamma)-Acetyldiaminobutyrate => Ectoine. Reaction R06979. No gene is listed for this step.

## Reaction sequence 7 (genes listed for only part of it)
Step 1: Pyruvate => (R)-2-Methylmalate. Reaction R07399. No gene is listed for this step.
Step 2: (R)-2-Methylmalate => 2-Methylmaleate. (R)-2-Methylmalate <=> 2-Methylmaleate + H2O (R03896, EC 4.2.1.35). Catalysed by 3-isopropylmalate/(R)-2-methylmalate dehydratase large subunit: leuC; 3-isopropylmalate/(R)-2-methylmalate dehydratase small subunit: leuD1.
Step 3: 2-Methylmaleate => D-erythro-3-Methylmalate. 2-Methylmaleate + H2O <=> D-erythro-3-Methylmalate (R03898, EC 4.2.1.35). Catalysed by 3-isopropylmalate/(R)-2-methylmalate dehydratase large subunit: leuC; 3-isopropylmalate/(R)-2-methylmalate dehydratase small subunit: leuD1.
Step 4: D-erythro-3-Methylmalate => 2-Oxobutanoate. 2-Oxobutanoate + CO2 + NADH + H+ <=> D-erythro-3-Methylmalate + NAD+ (R00994, EC 1.1.1.85). Catalysed by 3-isopropylmalate dehydrogenase: leuB.

## Further reactions
* 2-Oxoglutarate <=> L-Glutamate. L-Alanine + 2-Oxoglutarate <=> Pyruvate + L-Glutamate (R00258, EC 2.6.1.2). Catalysed by alanine-synthesizing transaminase: NCTC13098_01981.
* Links 2-Oxoglutarate + L-Phenylalanine and L-Glutamate + Phenylpyruvate. L-Phenylalanine + 2-Oxoglutarate <=> Phenylpyruvate + L-Glutamate (R00694, EC 2.6.1.1). Catalysed by aspartate aminotransferase: NCTC13098_04882; aspartate aminotransferase: aspC_2 (NCTC13098_05020).
* Links 2-Oxoglutarate + L-Tyrosine and L-Glutamate + 3-(4-Hydroxyphenyl)pyruvate. L-Tyrosine + 2-Oxoglutarate <=> 3-(4-Hydroxyphenyl)pyruvate + L-Glutamate (R00734, EC 2.6.1.1). Catalysed by aspartate aminotransferase: NCTC13098_04882; aspartate aminotransferase: aspC_2.
* 2-Oxoglutarate => Succinyl-CoA. 2-Oxoglutarate + CoA + NAD+ <=> Succinyl-CoA + CO2 + NADH + H+ (R08549, EC 1.2.1.105). Catalysed by 2-oxoglutarate dehydrogenase E1 component: sucA_1 (NCTC13098_05285); dihydrolipoyl dehydrogenase: lpdA; 2-oxoglutarate dehydrogenase E2 component (dihydrolipoamide succinyltransferase): sucB (NCTC13098_05284).
* 2-Oxoadipate => Glutaryl-CoA. 2-Oxoadipate + CoA + NAD+ <=> Glutaryl-CoA + CO2 + NADH + H+ (R01933, EC 1.2.1.-). Catalysed by dihydrolipoyl dehydrogenase: lpdA; 2-oxoglutarate dehydrogenase E2 component (dihydrolipoamide succinyltransferase): sucB.
* 2-Oxoadipate <=> L-2-Aminoadipate. L-2-Aminoadipate + 2-Oxoglutarate <=> 2-Oxoadipate + L-Glutamate (R01939, EC 2.6.1.39). Catalysed by 2-aminoadipate transaminase: lysN_1 (NCTC13098_00938).
* (S)-2-Acetolactate => (R)-Acetoin. (S)-2-Acetolactate <=> (R)-Acetoin + CO2 (R02948, EC 4.1.1.5). Catalysed by acetolactate decarboxylase: aldB_3 (NCTC13098_03200).
* 3-Methyl-2-oxobutanoic acid => 2-Methylpropanoyl-CoA. 3-Methyl-2-oxobutanoic acid + CoA + NAD+ <=> 2-Methylpropanoyl-CoA + CO2 + NADH + H+ (R01210, EC 1.2.1.25). Catalysed by dihydrolipoyl dehydrogenase: lpdA.
* 2-Oxobutanoate <=> (S)-2-Aminobutanoate. (S)-2-Aminobutanoate + 2-Oxoglutarate <=> 2-Oxobutanoate + L-Glutamate (R10991, EC 2.6.1.42). Catalysed by branched-chain amino acid aminotransferase: ilvE.
* (S)-3-Methyl-2-oxopentanoic acid => (S)-2-Methylbutanoyl-CoA. (S)-3-Methyl-2-oxopentanoic acid + CoA + NAD+ <=> (S)-2-Methylbutanoyl-CoA + CO2 + NADH + H+ (R03171, EC 1.2.1.25). Catalysed by dihydrolipoyl dehydrogenase: lpdA.
* Oxaloacetate <=> L-Aspartate. L-Aspartate + 2-Oxoglutarate <=> Oxaloacetate + L-Glutamate (R00355, EC 2.6.1.1). Catalysed by aspartate aminotransferase: NCTC13098_04882; aspartate aminotransferase: aspC_2.
* alpha-Isopropylmalate => (2R,3S)-3-Isopropylmalate. (2R,3S)-3-Isopropylmalate <=> alpha-Isopropylmalate (R10170, EC 4.2.1.33). Catalysed by 3-isopropylmalate/(R)-2-methylmalate dehydratase large subunit: leuC; 3-isopropylmalate/(R)-2-methylmalate dehydratase small subunit: leuD1.
* (2R,3S)-3-Isopropylmalate => 4-Methyl-2-oxopentanoate. (2R,3S)-3-Isopropylmalate + NAD+ <=> 4-Methyl-2-oxopentanoate + CO2 + NADH + H+ (R10052, EC 1.1.1.85). Catalysed by 3-isopropylmalate dehydrogenase: leuB.
* 4-Methyl-2-oxopentanoate <=> L-Leucine. L-Leucine + 2-Oxoglutarate <=> 4-Methyl-2-oxopentanoate + L-Glutamate (R01090, EC 2.6.1.42). Catalysed by branched-chain amino acid aminotransferase: ilvE.
* 4-Methyl-2-oxopentanoate => 3-Methylbutanoyl-CoA. 4-Methyl-2-oxopentanoate + CoA + NAD+ <=> 3-Methylbutanoyl-CoA + CO2 + NADH + H+ (R01651, EC 1.2.1.25). Catalysed by dihydrolipoyl dehydrogenase: lpdA.
* L-Alanine <=> Pyruvate. L-Alanine + Glyoxylate <=> Pyruvate + Glycine (R00369, EC 2.6.1.-). Catalysed by 2-aminoadipate transaminase: lysN_1.
* 2-(2'-Methylthio)ethylmalic acid <=> 3-(2'-Methylthio)ethylmalic acid (R08620, EC 4.2.1.170). Catalysed by 3-isopropylmalate/(R)-2-methylmalate dehydratase large subunit: leuC.
* Links 2-Oxo-5-methylthiopentanoic acid and Homomethionine. 2-Oxo-5-methylthiopentanoic acid + L-Amino acid <=> Homomethionine + 2-Oxo acid (R08622, EC 2.6.1.-). Catalysed by branched-chain amino acid aminotransferase: ilvE.
* 2-(3'-Methylthio)propylmalic acid <=> 3-(3'-Methylthio)propylmalic acid (R08624, EC 4.2.1.170). Catalysed by 3-isopropylmalate/(R)-2-methylmalate dehydratase large subunit: leuC.
* Links 2-Oxo-6-methylthiohexanoic acid and Dihomomethionine. 2-Oxo-6-methylthiohexanoic acid + L-Amino acid <=> Dihomomethionine + 2-Oxo acid (R08626, EC 2.6.1.-). Catalysed by branched-chain amino acid aminotransferase: ilvE.
* 2-(4'-Methylthio)butylmalic acid <=> 3-(4'-Methylthio)butylmalic acid (R08628, EC 4.2.1.170). Catalysed by 3-isopropylmalate/(R)-2-methylmalate dehydratase large subunit: leuC.
* 2-(5'-Methylthio)pentylmalic acid <=> 3-(5'-Methylthio)pentylmalic acid (R08634, EC 4.2.1.170). Catalysed by 3-isopropylmalate/(R)-2-methylmalate dehydratase large subunit: leuC.
* 2-(6'-Methylthio)hexylmalic acid <=> 3-(6'-Methylthio)hexylmalic acid (R08641, EC 4.2.1.170). Catalysed by 3-isopropylmalate/(R)-2-methylmalate dehydratase large subunit: leuC.
* 2-(7'-Methylthio)heptylmalic acid <=> 3-(7'-Methylthio)heptylmalic acid (R08645, EC 4.2.1.170). Catalysed by 3-isopropylmalate/(R)-2-methylmalate dehydratase large subunit: leuC.

Name of this pathway: 2-Oxocarboxylic acid metabolism - Klebsiella terrigena
KEGG pathway rtg01210
Class: Pathway map

2-Oxocarboxylic acids, also called 2-oxo acids and alpha-keto acids, are the most elementary set of metabolites that includes pyruvate (2-oxopropanoate), 2-oxobutanoate, oxaloacetate (2-oxosuccinate) and 2-oxoglutarate. This diagram illustrates the architecture of chain extension and modification reaction modules for 2-oxocarboxylic acids. The chain extension module RM001 is a tricarboxylic pathway where acetyl-CoA derived carbon is used to extend the chain length by one. The chain modification modules RM002 (including RM032) and RM033, together with a reductive amination step (RC00006 or RC00036), generate basic and branched-chain amino acids, respectively. The modification module RM030 is used in the biosynthesis of glucosinolates, a class of plant secondary metabolites, for conversion to oxime followed by addition of thio-glucose moiety. Furthermore, the chain extension from 2-oxoadipate to 2-oxosuberate is followed by coenzyme B biosynthesis in methonogenic archaea.

## Modules complete in this genome
* Valine/isoleucine biosynthesis, pyruvate => valine / 2-oxobutanoate => isoleucine (M00019)
* Ornithine biosynthesis, glutamate => ornithine (M00028)
* Citrate cycle, first carbon oxidation, oxaloacetate => 2-oxoglutarate (M00010)
* Citrate cycle, second carbon oxidation, 2-oxoglutarate => oxaloacetate (M00011)
* Leucine biosynthesis, 2-oxoisovalerate => 2-oxoisocaproate (M00432)
* Pyruvate oxidation, pyruvate => acetyl-CoA (M00307)

## Related pathways
* Citrate cycle (TCA cycle); Arginine biosynthesis; Alanine, aspartate and glutamate metabolism; Glycine, serine and threonine metabolism; Cysteine and methionine metabolism; Valine, leucine and isoleucine biosynthesis; Lysine biosynthesis; Lysine degradation; Pyruvate metabolism; Propanoate metabolism; Methane metabolism
